One subsystem of Lactobacillus mucosae strain KHPX11 (Tjmoutinho/Lactobacillus), a genome-scale metabolic model of Limosilactobacillus mucosae: 13 reactions and 15 genes.
The model file names no subsystems; reactions are grouped by the subsystem or pathway that their identifiers have in BiGG, VMH, KEGG or MetaCyc, so a group may be only a fragment of its pathway.

- H2O + 5-Methylthioadenosine ⇌ Adenine + 5-Methylthio-D-ribose in the cytosol. Methylthioadenosine methylthioribohydrolase (EC 3.2.2.16, 3.2.2.9), encoded by 97478_._21_._peg_._621 and 97478_._21_._peg_._621.
- H2O + S-Adenosyl-homocysteine ⇌ Adenine + S-Ribosylhomocysteine in the cytosol. S-Adenosyl-L-homocysteine homocysteinylribohydrolase (EC 3.2.2.9), encoded by 97478_._21_._peg_._621 and 97478_._21_._peg_._621.
- Acetyl-CoA + L-Homoserine → CoA + O-Acetyl-L-homoserine in the cytosol. Acetyl-CoA:L-homoserine O-acetyltransferase (EC 2.3.1.31), encoded by 97478_._21_._peg_._1136.
- L-Cysteine + O-Acetyl-L-homoserine ⇌ Acetate + H+ + Cystathionine in the cytosol. O-Acetyl-L-homoserine succinate-lyase (adding cysteine) (EC 2.5.1.48), encoded by 97478_._21_._peg_._1109.
- NAD + 3-Mercaptolactate ⇌ NADH + H+ + Mercaptopyruvate in the cytosol. 3-Mercaptolactate:NAD+ oxidoreductase (EC 1.1.1.27), encoded by 97478_._21_._peg_._1213 or 97478_._21_._peg_._1282 or 97478_._21_._peg_._1730 or 97478_._21_._peg_._755 or 97478_._21_._peg_._965.
- L-Glutamate + 4-methylthio 2-oxobutyrate ⇌ 2-Oxoglutarate + L-Methionine in the cytosol. 2-keto-4-methylthiobutyrate transamination (EC 2.6.1.5, 2.6.1.57), encoded by 97478_._21_._peg_._1097.
- S-Adenosyl-L-methionine + Homocysteine ⇌ S-Adenosyl-homocysteine + L-Methionine + H+ in the cytosol. S-Adenosyl-L-methionine:L-homocysteine S-methyltransferase (EC 2.1.1.10), encoded by 97478_._21_._peg_._875.
- H2O + ATP + L-Methionine → Phosphate + PPi + S-Adenosyl-L-methionine + H+ in the cytosol. ATP:L-methionine S-adenosyltransferase (EC 2.5.1.6), encoded by 97478_._21_._peg_._1120.
- L-Methionine + Tetrahydrofolate → Homocysteine + 5-Methyltetrahydrofolate in the cytosol. 5-Methyltetrahydrofolate:L-homocysteine S-methyltransferase (EC 2.1.1.13), no gene assigned.
- Succinyl-CoA + L-Homoserine → CoA + O-Succinyl-L-homoserine in the cytosol. Succinyl-CoA:L-homoserine O-succinyltransferase (EC 2.3.1.46), encoded by 97478_._21_._peg_._114 or 97478_._21_._peg_._513.
- H2O + O-Succinyl-L-homoserine → NH3 + Succinate + H+ + 2-Oxobutyrate in the cytosol. O-Succinyl-L-homoserine succinate-lyase (deaminating; 2-oxobutanoate-forming) (EC 2.5.1.48, 4.3.1.-), encoded by 97478_._21_._peg_._1109.
- H2S + O-Acetyl-L-serine → Acetate + L-Cysteine in the cytosol. O3-acetyl-L-serine:hydrogen-sulfide 2-amino-2-carboxyethyltransferase (EC 2.5.1.47, 2.5.1.65), encoded by 97478_._21_._peg_._512.
- H2O + L-Cysteine → NH3 + Pyruvate + H+ + H2S in the cytosol. L-Cysteine hydrogen-sulfide-lyase (deaminating; pyruvate-forming) (EC 4.1.99.1, 4.4.1.1, 4.4.1.28), encoded by 97478_._21_._peg_._1110.

Genes: 97478_._21_._peg_._621, 97478_._21_._peg_._875, 97478_._21_._peg_._512, 97478_._21_._peg_._1110, 97478_._21_._peg_._1120, 97478_._21_._peg_._1109, 97478_._21_._peg_._1136, 97478_._21_._peg_._1213, 97478_._21_._peg_._1282, 97478_._21_._peg_._1730, 97478_._21_._peg_._755, 97478_._21_._peg_._965, 97478_._21_._peg_._1097, 97478_._21_._peg_._114, 97478_._21_._peg_._513

Subsystem: Cysteine and methionine metabolism